One subsystem of Model Exported from COBRA Toolbox (emilpaulitz/PCM), a genome-scale metabolic model of an organism or community that the file does not name: 14 reactions and 8 genes.

- Adenosine 5-triphosphate + 4-Cytidine_5-diphospho-2-C-methyl-D-erythritol + 0.487235 prot_G00620 => Adenosine 5-diphosphate + H+, proton + 2-Phospho-4-cytidine_5-diphospho-2-C-methyl-D-erythritol in the chloroplast. CDP-ME_kinase (EC 2.7.1.148), encoded by ATTsu_0_2G26330. Rhea 18437, 18438; KEGG R05634; MetaNetX MNXR153163.
- NADPH + H+, proton + 1-Deoxy-D-xylulose_5-phosphate + 2.72885 prot_G01275 => NADP+ + 2-C-Methyl-D-erythritol_4-phosphate in the chloroplast. 1-deoxy-D-xylulose-5-phosphate_isomeroreductase (reversible) (EC 1.1.1.267), encoded by ATTsu_0_5G61490. Rhea 13717, 13718; KEGG R05688; MetaNetX MNXR153413.
- NADP+ + 2-C-Methyl-D-erythritol_4-phosphate + 2.72885 prot_G01275 => NADPH + H+, proton + 1-Deoxy-D-xylulose_5-phosphate in the chloroplast. 1-deoxy-D-xylulose-5-phosphate_isomeroreductase (EC 1.1.1.267), encoded by ATTsu_0_5G61490. Rhea 13717, 13718; KEGG R05688; MetaNetX MNXR153413.
- Pyruvate + H+, proton + Glyceraldehyde 3-phosphate + 33.4733 prot_G01113 => 1-Deoxy-D-xylulose_5-phosphate + CO2, carbon dioxide in the chloroplast. 1-deoxy-D-xylulose-5-phosphate_synthase (EC 2.2.1.7), encoded by ATTsu_0_4G23040. Rhea 12605, 12606; KEGG R05636; MetaNetX MNXR153417.
- H+, proton + 2 Reduced ferredoxin + 2-C-Methyl-D-erythritol 2 4-cyclodiphosphate + 0.447799 prot_standard => H2O, water + 2 Oxidized ferredoxin + [PR0101] 1-Hydroxy-2-methyl-2-butenyl_4-diphosphate in the chloroplast. (E)-4-hydroxy-3-methylbut-2-enyl-diphosphate synthase (EC 1.17.7.1), no gene assigned. KEGG R08689; MetaNetX MNXR196167.
- 2 H+, proton + 2 Reduced ferredoxin + [PR0101] 1-Hydroxy-2-methyl-2-butenyl_4-diphosphate + 3.32973 prot_G01129 => H2O, water + [PR0101] Isopentenyl_diphosphate + 2 Oxidized ferredoxin in the chloroplast. isopentenyl-diphosphate:ferredoxin oxidoreductase (EC 1.17.7.4), encoded by ATTsu_0_4G41680. KEGG R05884; MetaNetX MNXR109914.
- [PR0101] Isopentenyl_diphosphate + 0.000255203 prot_G00756 => Dimethylallyl_diphosphate in the chloroplast. isopentenyl-diphosphate Delta3-Delta2-isomerase (EC 5.3.3.2), encoded by ATTsu_0_3G11880. Rhea 23284, 23285; KEGG R01123; MetaNetX MNXR100796.
- Dimethylallyl_diphosphate + 0.000255203 prot_G00756 => [PR0101] Isopentenyl_diphosphate in the chloroplast. isopentenyl-diphosphate Delta3-Delta2-isomerase (reversible) (EC 5.3.3.2), encoded by ATTsu_0_3G11880. Rhea 23284, 23285; KEGG R01123; MetaNetX MNXR100796.
- [PR0101] Isopentenyl_diphosphate + 0.000259662 prot_G01562 => Dimethylallyl_diphosphate in the chloroplast. isopentenyl-diphosphate Delta3-Delta2-isomerase (EC 5.3.3.2), encoded by ATTsu_0_5G24200. Rhea 23284, 23285; KEGG R01123; MetaNetX MNXR100796.
- Dimethylallyl_diphosphate + 0.000259662 prot_G01562 => [PR0101] Isopentenyl_diphosphate in the chloroplast. isopentenyl-diphosphate Delta3-Delta2-isomerase (reversible) (EC 5.3.3.2), encoded by ATTsu_0_5G24200. Rhea 23284, 23285; KEGG R01123; MetaNetX MNXR100796.
- 2 H+, proton + 2 Reduced ferredoxin + [PR0101] 1-Hydroxy-2-methyl-2-butenyl_4-diphosphate + 3.32973 prot_G01129 => H2O, water + 2 Oxidized ferredoxin + Dimethylallyl_diphosphate in the chloroplast. dimethylallyl diphosphate:ferredoxin oxidoreductase (EC 1.17.7.4), encoded by ATTsu_0_4G41680. KEGG R08210; MetaNetX MNXR111778.
- H+, proton + 2-C-Methyl-D-erythritol_4-phosphate + Cytidine triphosphate + 0.299594 prot_G00513 => Diphosphate, Pyrophosphate + 4-Cytidine_5-diphospho-2-C-methyl-D-erythritol in the chloroplast. 2-C-methyl-D-erythritol 4-phosphate cytidylyltransferase (EC 2.7.7.60), encoded by ATTsu_0_2G11400. Rhea 13429, 13430; KEGG R05633; MetaNetX MNXR153215.
- Diphosphate, Pyrophosphate + 4-Cytidine_5-diphospho-2-C-methyl-D-erythritol + 0.299594 prot_G00513 => H+, proton + 2-C-Methyl-D-erythritol_4-phosphate + Cytidine triphosphate in the chloroplast. 2-C-methyl-D-erythritol_4-phosphate_cytidylyltransferase (reversible) (EC 2.7.7.60), encoded by ATTsu_0_2G11400. Rhea 13429, 13430; KEGG R05633; MetaNetX MNXR153215.
- 2-Phospho-4-cytidine_5-diphospho-2-C-methyl-D-erythritol + 2.29733 prot_G00257 => 2-C-Methyl-D-erythritol 2 4-cyclodiphosphate + Cytidine 5-monophosphate in the chloroplast. 2-Phospho-4-(cytidine 5'-diphospho)-2-C-methyl-D-erythritol CMP-lyase (cyclizing) (EC 4.6.1.12), encoded by ATTsu_0_1G56940. Rhea 23864, 23865; KEGG R05637; MetaNetX MNXR188381.

Genes: ATTsu_0_2G26330, ATTsu_0_5G61490, ATTsu_0_4G23040, ATTsu_0_2G11400, ATTsu_0_3G11880, ATTsu_0_5G24200, ATTsu_0_1G56940, ATTsu_0_4G41680

Subsystem: MetaCyc:methylerythritol phosphate pathway II